Cell Envelope Biosynthesis in Campylobacter jejuni subsp. jejuni NCTC 11168 = ATCC 700819
Subsystem of No description (dengxiao01/model_contorl), a genome-scale metabolic model of Campylobacter jejuni subsp. jejuni NCTC 11168 = ATCC 700819. It holds 9 reactions and 8 genes.
The model file names no subsystems; reactions are grouped by the subsystem or pathway that their identifiers have in BiGG, VMH, KEGG or MetaCyc, so a group may be only a fragment of its pathway.

1. mnxr100288, EC 5.1.1.3
   D-glutamate <-> L-glutamate  (generic compartment 1)
   Genes: murI;Cj1652c

2. mnxr144996, EC 2.6.1.16
   alpha-D-glucosamine 6-phosphate + L-glutamate <-> beta-D-fructose 6-phosphate + L-glutamine  (generic compartment 1)
   Genes: glmS;Cj1366c

3. mnxr152000, EC 6.3.2.8
   L-alanine + UDP-N-acetyl-alpha-D-muramate + ATP <-> H(+) + ADP + UDP-N-acetyl-alpha-D-muramoyl-L-alanine + phosphate  (generic compartment 1)
   Genes: murC;Cj1054c

4. mnxr152004, EC 1.1.1.158, 1.3.1.98
   UDP-N-acetyl-alpha-D-muramate + NADP(+) <-> H(+) + UDP-N-acetyl-3-O-(1-carboxyvinyl)-alpha-D-glucosamine + NADPH  (generic compartment 1)
   Genes: murB;Cj1676

5. mnxr146653, EC 2.5.1.7
   UDP-N-acetyl-alpha-D-glucosamine + phosphoenolpyruvate <-> UDP-N-acetyl-3-O-(1-carboxyvinyl)-alpha-D-glucosamine + phosphate  (generic compartment 1)
   Genes: murA;Cj0858c

6. mnxr188639, EC 5.4.2.10
   alpha-D-glucosamine 6-phosphate <-> alpha-D-glucosamine 1-phosphate  (generic compartment 1)
   Genes: glmM;Cj0360

7. mnxr109490, EC 2.3.1.157, 2.3.1.4
   acetyl-CoA + alpha-D-glucosamine 1-phosphate <-> N-acetyl-alpha-D-glucosamine 1-phosphate + H(+) + CoA  (generic compartment 1)
   Genes: glmU;Cj0821

8. mnxr106519, EC 2.7.7.23
   UTP + N-acetyl-alpha-D-glucosamine 1-phosphate + H(+) <-> UDP-N-acetyl-alpha-D-glucosamine + diphosphate  (generic compartment 1)
   Genes: glmU;Cj0821

9. mnxr190644, EC 6.3.2.4
   D-alanyl-D-alanine + H(+) + ADP + phosphate <-> 2 D-alanine + ATP  (generic compartment 1)
   Genes: ddl;ddlA;Cj0798c

Genes: murI;Cj1652c, glmU;Cj0821, glmS;Cj1366c, murA;Cj0858c, murC;Cj1054c, murB;Cj1676, glmM;Cj0360, ddl;ddlA;Cj0798c